Glucosinolate biosynthesis in Enterococcus casseliflavus
Subsystem of 37734.92 (emmamglass/PATHGENN), a genome-scale metabolic model of Enterococcus casseliflavus. It holds 6 reactions and 1 gene.
The model file names no subsystems; reactions are grouped by the subsystem or pathway that their identifiers have in BiGG, VMH, KEGG or MetaCyc, so a group may be only a fragment of its pathway.
The model names genes by KEGG entries, such as ecas:ECBG_00627. These are probably homologs, not this organism's own genes.

1. 2-(2'-methylthio)ethylmalate hydroxymutase, EC 5.4.4.-
   2-(2'-Methylthio)ethylmalate <-> 3-(2'-Methylthio)ethylmalate  (cytosol)
   Genes: ecas:ECBG_00627

2. 2-(3'-methylthio)heptylmalate hydroxymutase, EC 5.4.4.-
   2-(7'-Methylthio)heptylmalate <-> 3-(7'-Methylthio)heptylmalate  (cytosol)
   Genes: ecas:ECBG_00627

3. 2-(3'-methylthio)butylmalate hydroxymutase, EC 5.4.4.-
   2-(4'-Methylthio)butylmalate <-> 3-(4'-Methylthio)butylmalate  (cytosol)
   Genes: ecas:ECBG_00627

4. 2-(3'-methylthio)pentylmalate hydroxymutase, EC 5.4.4.-
   2-(5'-Methylthio)pentylmalate <-> 3-(5'-Methylthio)pentylmalate  (cytosol)
   Genes: ecas:ECBG_00627

5. 2-(3'-methylthio)hexylmalate hydroxymutase, EC 5.4.4.-
   2-(6'-Methylthio)hexylmalate <-> 3-(6'-Methylthio)hexylmalate  (cytosol)
   Genes: ecas:ECBG_00627

6. 2-(3'-methylthio)propylmalate hydroxymutase, EC 5.4.4.-
   2-(3'-Methylthio)propylmalate <-> 3-(3'-Methylthio)propylmalate  (cytosol)
   Genes: ecas:ECBG_00627